KBase model GCF_000619905.2: Transport
Organism: Nitrosospira briensis C-128
47 reactions and 26 genes.
The model file names no subsystems; reactions are grouped by the subsystem or pathway that their identifiers have in BiGG, VMH, KEGG or MetaCyc, so a group may be only a fragment of its pathway.

- H+ [extracellular space] + Fumarate [extracellular space] ⇌ H+ [cytosol] + Fumarate [cytosol]. Transport of dicarboxylates, extracellular (EC 2.A.56.-.-), encoded by F822_RS00325.
- Succinate [extracellular space] + H+ [extracellular space] ⇌ Succinate [cytosol] + H+ [cytosol]. Transport of succinate, extracellular (EC 2.A.56.-.-), encoded by F822_RS00325.
- H2O [cytosol] + ATP [cytosol] + Pb [cytosol] → ADP [cytosol] + Phosphate [cytosol] + H+ [cytosol] + Pb [extracellular space]. Lead (Pb+2) ABC transporter, encoded by F822_RS10900 and F822_RS01730.
- H2O [cytosol] + ATP [cytosol] + L-alanylglycine [extracellular space] → ADP [cytosol] + Phosphate [cytosol] + H+ [cytosol] + L-alanylglycine [cytosol]. oligopeptide-transporting ATPase (EC 3.6.3.23, 3.A.1.5.-), encoded by F822_RS10555 or F822_RS09130.
- H2O [cytosol] + ATP [cytosol] + ala-L-Thr-L [extracellular space] → ADP [cytosol] + Phosphate [cytosol] + H+ [cytosol] + ala-L-Thr-L [cytosol]. Dipeptide transport via ABC system (ala-thr) (EC 3.A.1.5.-), encoded by F822_RS10555 or F822_RS09130.
- H2O [cytosol] + ATP [cytosol] + ala-L-glu-L [extracellular space] → ADP [cytosol] + Phosphate [cytosol] + H+ [cytosol] + ala-L-glu-L [cytosol]. Dipeptide transport via ABC system (ala-glu) (EC 3.A.1.5.-), encoded by F822_RS10555 or F822_RS09130.
- Phosphoenolpyruvate [cytosol] + Salicin [extracellular space] ⇌ Pyruvate [cytosol] + Salicin-6P [cytosol]. salicin transport via PEP:Pyr PTS, encoded by F822_RS07065.
- H2O [cytosol] + ATP [cytosol] + Cys-Gly [extracellular space] → ADP [cytosol] + Phosphate [cytosol] + H+ [cytosol] + Cys-Gly [cytosol]. oligopeptide-transporting ATPase (EC 3.6.3.23, 3.A.1.5.-), encoded by F822_RS10555 or F822_RS09130.
- NH3 [extracellular space] ⇌ NH3 [cytosol]. Ammonia transport via diffusion, encoded by F822_RS06450.
- H2O [cytosol] + ATP [cytosol] + Gly-Met [extracellular space] → ADP [cytosol] + Phosphate [cytosol] + H+ [cytosol] + Gly-Met [cytosol]. oligopeptide-transporting ATPase (EC 3.6.3.23, 3.A.1.5.-), encoded by F822_RS10555 or F822_RS09130.
- 0.5 O2 [cytosol] + 2.5 H+ [cytosol] + Ubiquinol-8 [cytosol] → H2O [cytosol] + 2.5 H+ [extracellular space] + Ubiquinone-8 [cytosol]. cytochrome oxidase bo3 (ubiquinol-8: 2.5 protons), encoded by F822_RS04015 or (F822_RS03375 and F822_RS03380).
- H+ [extracellular space] + Palmitate [extracellular space] ⇌ H+ [cytosol] + Palmitate [cytosol]. Hexadecanoate transport via proton symport, encoded by F822_RS07780.
- H2O [cytosol] + ATP [cytosol] + ala-L-asp-L [extracellular space] → ADP [cytosol] + Phosphate [cytosol] + H+ [cytosol] + ala-L-asp-L [cytosol]. oligopeptide-transporting ATPase (EC 3.6.3.23, 3.A.1.5.-), encoded by F822_RS10555 or F822_RS09130.
- H2O [cytosol] + ATP [cytosol] + Gly-Phe [extracellular space] → ADP [cytosol] + Phosphate [cytosol] + H+ [cytosol] + Gly-Phe [cytosol]. Gly-Phe ABC transporters (EC 3.A.1.5.-), encoded by F822_RS10555 or F822_RS09130.
- H2O [cytosol] + ATP [cytosol] + Gly-Cys [extracellular space] → ADP [cytosol] + Phosphate [cytosol] + H+ [cytosol] + Gly-Cys [cytosol]. Gly-Cys ABC transporters (EC 3.A.1.5.-), encoded by F822_RS10555 or F822_RS09130.
- H2O [cytosol] + ATP [cytosol] + Gly-Gln [extracellular space] → ADP [cytosol] + Phosphate [cytosol] + H+ [cytosol] + Gly-Gln [cytosol]. oligopeptide-transporting ATPase (EC 3.6.3.23, 3.A.1.5.-), encoded by F822_RS10555 or F822_RS09130.
- H2O [cytosol] + ATP [cytosol] + 2 Citrate [extracellular space] + fe3 [extracellular space] → ADP [cytosol] + Phosphate [cytosol] + H+ [cytosol] + 2 Citrate [cytosol] + fe3 [cytosol]. iron (III) dicitrate transport via ABC system, encoded by F822_RS08930.
- H2O [cytosol] + ATP [cytosol] + Vitamin B12r [extracellular space] → ADP [cytosol] + Phosphate [cytosol] + H+ [cytosol] + Vitamin B12r [cytosol]. ATP phosphohydrolase (vitamin B12-importing) (EC 3.6.3.33), encoded by F822_RS07665.
- Zn2+ [cytosol] + H+ [extracellular space] + K+ [extracellular space] ⇌ Zn2+ [extracellular space] + H+ [cytosol] + K+ [cytosol]. ZN2t4, encoded by F822_RS13425.
- H2O [cytosol] + ATP [cytosol] + Gly-Tyr [extracellular space] → ADP [cytosol] + Phosphate [cytosol] + H+ [cytosol] + Gly-Tyr [cytosol]. Gly-Try ABC transporters (EC 3.A.1.5.-), encoded by F822_RS10555 or F822_RS09130.
- H+ [cytosol] + Na+ [extracellular space] ⇌ H+ [extracellular space] + Na+ [cytosol]. Proton sodium antiport, encoded by F822_RS00025.
- H+ [extracellular space] + Myristic acid [extracellular space] ⇌ H+ [cytosol] + Myristic acid [cytosol]. Tetradecanoate transport via proton symport, encoded by F822_RS07780.
- Co2+ [cytosol] ⇌ Co2+ [extracellular space]. cobalt transport in/out via permease (no H+), encoded by F822_RS06090.
- H2O [cytosol] + ATP [cytosol] + Ala-Leu [extracellular space] → ADP [cytosol] + Phosphate [cytosol] + H+ [cytosol] + Ala-Leu [cytosol]. oligopeptide-transporting ATPase (EC 3.6.3.23, 3.A.1.5.-), encoded by F822_RS10555 or F822_RS09130.
- H+ [extracellular space] + K+ [extracellular space] + Cd2+ [cytosol] ⇌ H+ [cytosol] + K+ [cytosol] + Cd2+ [extracellular space]. cadminum transport out via antiport, encoded by F822_RS13425.
- H2O [cytosol] + ATP [cytosol] + gly-asp-L [extracellular space] → ADP [cytosol] + Phosphate [cytosol] + H+ [cytosol] + gly-asp-L [cytosol]. oligopeptide-transporting ATPase (EC 3.6.3.23), encoded by F822_RS10555 or F822_RS09130.
- H2O [cytosol] + ATP [cytosol] + Fe(III)dicitrate [extracellular space] → ADP [cytosol] + Phosphate [cytosol] + H+ [cytosol] + Fe(III)dicitrate [cytosol]. Fe(III)dicitrate-ABC transport (EC 3.6.3.34, 7.2.2.r), encoded by F822_RS08930.
- H2O [cytosol] + ATP [cytosol] + gly-pro-L [extracellular space] → ADP [cytosol] + Phosphate [cytosol] + H+ [cytosol] + gly-pro-L [cytosol]. Dipeptide transport via ABC system (gly-pro-L) (EC 3.A.1.5.-), encoded by F822_RS10555 or F822_RS09130.
- 0.5 O2 [cytosol] + 6 H+ [cytosol] + 2 Cytochrome c2+ [cytosol] ⇌ H2O [cytosol] + 4 H+ [extracellular space] + 2 Cytochrome c3+ [cytosol]. cytochrome-c oxidase (H+/e- = 2) (EC 1.9.3.1), encoded by F822_RS07230 and F822_RS05945 and F822_RS07225 and F822_RS05935 and F822_RS05940 and F822_RS13265 and F822_RS13260 and F822_RS07210.
- H2O [cytosol] + ATP [cytosol] + Gly-Leu [extracellular space] → ADP [cytosol] + Phosphate [cytosol] + H+ [cytosol] + Gly-Leu [cytosol]. Gly-Leu ABC transporters (EC 3.A.1.5.-), encoded by F822_RS10555 or F822_RS09130.
- H2O [cytosol] + ATP [cytosol] + Mn2+ [extracellular space] → ADP [cytosol] + Phosphate [cytosol] + Mn2+ [cytosol] + H+ [cytosol]. ABC-type manganese permease complex (EC 3.6.3.35, 3.A.1.15.-, 7.2.2.c), encoded by F822_RS02035 and F822_RS02040.
- O2 [extracellular space] ⇌ O2 [cytosol]. O2 transport via diffusion, no gene assigned.
- H2O [cytosol] + ATP [cytosol] + Vitamin B12 [extracellular space] → ADP [cytosol] + Phosphate [cytosol] + H+ [cytosol] + Vitamin B12 [cytosol]. Vitamin ABC transport, encoded by F822_RS07665.
- H2O [cytosol] + ATP [cytosol] + gly-glu-L [extracellular space] → ADP [cytosol] + Phosphate [cytosol] + H+ [cytosol] + gly-glu-L [cytosol]. Dipeptide transport via ABC system (gly-glu), encoded by F822_RS10555 or F822_RS09130.
- H2O [cytosol] + ATP [cytosol] + Ala-Gln [extracellular space] → ADP [cytosol] + Phosphate [cytosol] + H+ [cytosol] + Ala-Gln [cytosol]. oligopeptide-transporting ATPase (EC 3.6.3.23, 3.A.1.5.-), encoded by F822_RS10555 or F822_RS09130.
- H2O [cytosol] + ATP [cytosol] + met-L-ala-L [extracellular space] → ADP [cytosol] + Phosphate [cytosol] + H+ [cytosol] + met-L-ala-L [cytosol]. Dipeptide transport via ABC system (met-ala) (EC 3.A.1.5.-), encoded by F822_RS10555 or F822_RS09130.
- H2O [cytosol] + ATP [cytosol] + gly-asn-L [extracellular space] → ADP [cytosol] + Phosphate [cytosol] + H+ [cytosol] + gly-asn-L [cytosol]. Dipeptide transport via ABC system (gly-asn) (EC 3.A.1.5.-), encoded by F822_RS10555 or F822_RS09130.
- H+ [extracellular space] + ocdca [extracellular space] ⇌ H+ [cytosol] + ocdca [cytosol]. Octadecanoate transport via proton symport, encoded by F822_RS07780.
- H2O [cytosol] + ATP [cytosol] + Ala-His [extracellular space] → ADP [cytosol] + Phosphate [cytosol] + H+ [cytosol] + Ala-His [cytosol]. oligopeptide-transporting ATPase (EC 3.6.3.23, 3.A.1.5.-), encoded by F822_RS10555 or F822_RS09130.
- H+ [extracellular space] + L-Malate [extracellular space] ⇌ H+ [cytosol] + L-Malate [cytosol]. Maltose permease MAL31 (EC 2.A.56.-.-), encoded by F822_RS00325.
- CO2 [extracellular space] ⇌ CO2 [cytosol]. CO2 transporter via diffusion, no gene assigned.
- Cl- [extracellular space] → Cl- [cytosol]. chlorideion transport out via diffusion, no gene assigned.
- 4-Hydroxy-benzylalcohol [cytosol] → 4-Hydroxy-benzylalcohol [extracellular space]. transport of 4-hydroxybenzyl alcohol [extraorganism-cytosol](passive), no gene assigned.
- H2O [cytosol] + ATP [cytosol] + Cu2+ [extracellular space] → ADP [cytosol] + Phosphate [cytosol] + Cu2+ [cytosol] + H+ [cytosol]. Copper transport via ABC system, encoded by F822_RS10900 and F822_RS01730.
- H2O [cytosol] + ATP [cytosol] + Cu2+ [cytosol] → ADP [cytosol] + Phosphate [cytosol] + Cu2+ [extracellular space] + H+ [cytosol]. Copper-transporting ATPase (EC 3.6.3.-, 3.6.3.4, 3.A.3.-.-), encoded by F822_RS10900 and F822_RS01730.
- H2O [cytosol] + ATP [cytosol] + Mg [extracellular space] → ADP [cytosol] + Phosphate [cytosol] + H+ [cytosol] + Mg [cytosol]. Mg2+-importing ATPase (EC 3.6.3.2, 7.2.2.m), no gene assigned.
- Mg [cytosol] ⇌ Mg [extracellular space]. magnesium transport in/out via permease (no H+) (EC 1.A.35.-.-), encoded by F822_RS06090.